# Cardiolipin Biosynthesis CL(11:0/14:0/a-17:0/24:0) (PW185836)

Organism: Homo sapiens
Category: Metabolic

## Summary
Cardiolipin (CL) is an important component of the inner mitochondrial membrane where it constitutes about 20% of the total lipid composition. It is essential for the optimal function of numerous enzymes that are involved in mitochondrial energy metabolism (Wikipedia). Cardiolipin biosynthesis occurs mainly in the mitochondria, but there also exists an alternative synthesis route for CDP-diacylglycerol that takes place in the endoplasmic reticulum. This second route may supplement this pathway. All membrane-localized enzymes are coloured dark green in the image. First, dihydroxyacetone phosphate (or glycerone phosphate) from glycolysis is used by the cytosolic enzyme glycerol-3-phosphate dehydrogenase [NAD(+)] to synthesize sn-glycerol 3-phosphate. Second, the mitochondrial outer membrane enzyme glycerol-3-phosphate acyltransferase esterifies an acyl-group to the sn-1 position of sn-glycerol 3-phosphate to form 1-acyl-sn-glycerol 3-phosphate (lysophosphatidic acid or LPA). Third, the enzyme 1-acyl-sn-glycerol-3-phosphate acyltransferase converts LPA into phosphatidic acid (PA or 1,2-diacyl-sn-glycerol 3-phosphate) by esterifying an acyl-group to the sn-2 position of the glycerol backbone. PA is then transferred to the inner mitochondrial membrane to continue cardiolipin synthesis. Fourth, magnesium-dependent phosphatidate cytidylyltransferase catalyzes the conversion of PA into CDP-diacylglycerol. Fifth, CDP-diacylglycerol--glycerol-3-phosphate 3-phosphatidyltransferase synthesizes phosphatidylglycerophosphate (PGP). Sixth, phosphatidylglycerophosphatase and protein-tyrosine phosphatase dephosphorylates PGP to form phosphatidylglycerol (PG). Last, cardiolipin synthase catalyzes the synthesis of cardiolipin by transferring a phosphatidyl group from a second CDP-diacylglycerol to PG. It requires a divalent metal cation cofactor.

## References
PMID 16678169, PMID 21173190, PMID 22409430, PMID 18238778, PMID 16460752